Pathway: Biosynthesis of nucleotide sugars - Paenalcaligenes hominis
KEGG pathway phn01250
Organism: Paenalcaligenes hominis (Prokaryotes > Bacteria > Betaproteobacteria > Paenalcaligenes)
Projected from a reference pathway through KEGG orthologs, so not all of it need apply to this organism.
Class: Pathway map

dTDP-L-Rha biosynthesis, Glc-1P => dTDP-L-Rha (module M00793, complete in this genome):
1. D-Glucose 1-phosphate => dTDP-glucose. dTTP + D-Glucose 1-phosphate <=> Diphosphate + dTDP-glucose (R02328, EC 2.7.7.24). Catalysed by glucose-1-phosphate thymidylyltransferase: PAEH1_07310.
2. dTDP-glucose => dTDP-4-oxo-6-deoxy-D-glucose. dTDP-glucose <=> dTDP-4-oxo-6-deoxy-D-glucose + H2O (R06513, EC 4.2.1.46). Catalysed by dTDP-glucose 4,6-dehydratase: PAEH1_07335.
3. dTDP-4-oxo-6-deoxy-D-glucose <=> dTDP-4-dehydro-beta-L-rhamnose (R06514, EC 5.1.3.13). Catalysed by dTDP-4-dehydrorhamnose 3,5-epimerase: PAEH1_07315.
4. dTDP-4-dehydro-beta-L-rhamnose => dTDP-L-rhamnose. dTDP-L-rhamnose + NADP+ <=> dTDP-4-dehydro-beta-L-rhamnose + NADPH + H+ (R02777, EC 1.1.1.133). Catalysed by dTDP-4-dehydrorhamnose reductase: PAEH1_07305.

UDP-GalNAcA biosynthesis, UDP-GlcNAc => UDP-GalNAcA (module M01036, complete in this genome):
1. UDP-N-acetyl-alpha-D-glucosamine => UDP-N-acetyl-2-amino-2-deoxy-D-glucuronate. UDP-N-acetyl-alpha-D-glucosamine + 2 NAD+ + H2O <=> UDP-N-acetyl-2-amino-2-deoxy-D-glucuronate + 2 NADH + 2 H+ (R00421, EC 1.1.1.136). Catalysed by UDP-N-acetyl-D-glucosamine/UDP-N-acetyl-D-galactosamine dehydrogenase: PAEH1_10855.
2. UDP-N-acetyl-2-amino-2-deoxy-D-glucuronate <=> UDP-N-acetyl-D-galactosaminuronic acid (R08706, EC 5.1.3.45). Catalysed by UDP-N-acetylglucosamine/UDP-N-acetyl-alpha-D-glucosaminouronate 4-epimerase: PAEH1_10860.
3. From the substrate of step 1: UDP-N-acetyl-alpha-D-glucosamine <=> UDP-N-acetyl-D-galactosamine (R00418, EC 5.1.3.7). Catalysed by UDP-N-acetylglucosamine/UDP-N-acetyl-alpha-D-glucosaminouronate 4-epimerase: PAEH1_10860.
4. UDP-N-acetyl-D-galactosamine => UDP-N-acetyl-D-galactosaminuronic acid. UDP-N-acetyl-D-galactosamine + 2 NAD+ + H2O <=> UDP-N-acetyl-D-galactosaminuronic acid + 2 NADH + 2 H+ (R06894, EC 1.1.1.-). Catalysed by UDP-N-acetyl-D-glucosamine/UDP-N-acetyl-D-galactosamine dehydrogenase: PAEH1_10855.

UDP-MurNAc biosynthesis, anhMurNAc => UDP-MurNAc (module M00996, complete in this genome):
1. 1,6-Anhydro-N-acetyl-beta-muramate => N-Acetylmuramic acid 6-phosphate. ATP + 1,6-Anhydro-N-acetyl-beta-muramate + H2O <=> ADP + N-Acetylmuramic acid 6-phosphate (R12755, EC 2.7.1.170). Catalysed by anhydro-N-acetylmuramic acid kinase: PAEH1_06525.
2. N-Acetylmuramic acid 6-phosphate => N-Acetylmuramate. N-Acetylmuramic acid 6-phosphate + H2O <=> N-Acetylmuramate + Orthophosphate (R11785, EC 3.1.3.105). Catalysed by N-acetyl-D-muramate 6-phosphate phosphatase: PAEH1_04595.
3. N-Acetylmuramate => N-Acetylmuramic acid alpha-1-phosphate. N-Acetylmuramate + ATP <=> N-Acetylmuramic acid alpha-1-phosphate + ADP (R11024, EC 2.7.1.221). Catalysed by N-acetylmuramate 1-kinase: PAEH1_11510.
4. N-Acetylmuramic acid alpha-1-phosphate => UDP-N-acetylmuramate. N-Acetylmuramic acid alpha-1-phosphate + UTP <=> UDP-N-acetylmuramate + Diphosphate (R11025, EC 2.7.7.99). Catalysed by N-acetyl-alpha-D-muramate 1-phosphate uridylyltransferase: PAEH1_11505.

UDP-ManNAcA biosynthesis, UDP-GlcNAc => UDP-ManNAcA (module M01014, complete in this genome):
1. UDP-N-acetyl-alpha-D-glucosamine <=> UDP-N-acetyl-D-mannosamine (R00420, EC 5.1.3.14). Catalysed by UDP-N-acetylglucosamine 2-epimerase (non-hydrolysing): PAEH1_03650.
2. UDP-N-acetyl-D-mannosamine => UDP-N-acetyl-D-mannosaminouronate. UDP-N-acetyl-D-mannosamine + 2 NAD+ + H2O <=> UDP-N-acetyl-D-mannosaminouronate + 2 NADH + 2 H+ (R03317, EC 1.1.1.336). Catalysed by UDP-N-acetyl-D-mannosaminuronic acid dehydrogenase: PAEH1_03645.

UDP-MurNAc biosynthesis, Fru-6P => UDP-MurNAc (module M00995, partly present):
1. D-Fructose 6-phosphate => D-Glucosamine 6-phosphate. Reaction R00768. No gene is listed for this step.
2. D-Glucosamine 6-phosphate => alpha-D-Glucosamine 1-phosphate. alpha-D-Glucosamine 1-phosphate <=> D-Glucosamine 6-phosphate (R02060, EC 5.4.2.10). Catalysed by phosphoglucosamine mutase: PAEH1_11795.
3. alpha-D-Glucosamine 1-phosphate => N-Acetyl-alpha-D-glucosamine 1-phosphate. Reaction R05332. No gene is listed for this step.
4. N-Acetyl-alpha-D-glucosamine 1-phosphate => UDP-N-acetyl-alpha-D-glucosamine. Reaction R00416. No gene is listed for this step.
5. UDP-N-acetyl-alpha-D-glucosamine => UDP-N-acetyl-3-(1-carboxyvinyl)-D-glucosamine. Phosphoenolpyruvate + UDP-N-acetyl-alpha-D-glucosamine <=> UDP-N-acetyl-3-(1-carboxyvinyl)-D-glucosamine + Orthophosphate (R00660, EC 2.5.1.7). Catalysed by UDP-N-acetylglucosamine 1-carboxyvinyltransferase: PAEH1_08850.
6. UDP-N-acetyl-3-(1-carboxyvinyl)-D-glucosamine => UDP-N-acetylmuramate. UDP-N-acetylmuramate + NAD+ <=> UDP-N-acetyl-3-(1-carboxyvinyl)-D-glucosamine + NADH + H+ (R03191, EC 1.3.1.98). Catalysed by UDP-N-acetylmuramate dehydrogenase: PAEH1_05780. Alternatively: UDP-N-acetylmuramate + NADP+ <=> UDP-N-acetyl-3-(1-carboxyvinyl)-D-glucosamine + NADPH + H+ (R03192, EC 1.3.1.98). Catalysed by UDP-N-acetylmuramate dehydrogenase: PAEH1_05780.

CMP-KDO biosynthesis, ribulose-5P => CMP-KDO (module M00063, partly present):
1. D-Ribulose 5-phosphate => D-Arabinose 5-phosphate. Reaction R01530. No gene is listed for this step.
2. D-Arabinose 5-phosphate => 3-Deoxy-D-manno-octulosonate 8-phosphate. 3-Deoxy-D-manno-octulosonate 8-phosphate + Orthophosphate <=> Phosphoenolpyruvate + D-Arabinose 5-phosphate + H2O (R03254, EC 2.5.1.55). Catalysed by 2-dehydro-3-deoxyphosphooctonate aldolase (KDO 8-P synthase): PAEH1_03425, PAEH1_04935.
3. 3-Deoxy-D-manno-octulosonate 8-phosphate => 3-Deoxy-D-manno-octulosonate. 3-Deoxy-D-manno-octulosonate 8-phosphate + H2O <=> 3-Deoxy-D-manno-octulosonate + Orthophosphate (R03350, EC 3.1.3.45). Catalysed by 3-deoxy-D-manno-octulosonate 8-phosphate phosphatase (KDO 8-P phosphatase): PAEH1_10045.
4. 3-Deoxy-D-manno-octulosonate => CMP-3-deoxy-D-manno-octulosonate. CTP + 3-Deoxy-D-manno-octulosonate <=> Diphosphate + CMP-3-deoxy-D-manno-octulosonate (R03351, EC 2.7.7.38). Catalysed by 3-deoxy-manno-octulosonate cytidylyltransferase (CMP-KDO synthetase): PAEH1_03300.

ADP-LDmanHep biosynthesis, sedoheptulose-7P => ADP-LDmanHep (module M00064, partly present):
1. Sedoheptulose 7-phosphate <=> D-glycero-beta-D-manno-Heptose 7-phosphate (R05645, EC 5.3.1.28). Catalysed by D-sedoheptulose 7-phosphate isomerase: PAEH1_09990.
2. D-glycero-beta-D-manno-Heptose 7-phosphate => D-glycero-beta-D-manno-Heptose 1,7-bisphosphate. ATP + D-glycero-beta-D-manno-Heptose 7-phosphate <=> ADP + D-glycero-beta-D-manno-Heptose 1,7-bisphosphate (R05646, EC 2.7.1.167). Catalysed by D-glycero-beta-D-manno-heptose-7-phosphate kinase: PAEH1_04530.
3. D-glycero-beta-D-manno-Heptose 1,7-bisphosphate => D-glycero-beta-D-manno-Heptose 1-phosphate. D-glycero-beta-D-manno-Heptose 1,7-bisphosphate + H2O <=> D-glycero-beta-D-manno-Heptose 1-phosphate + Orthophosphate (R05647, EC 3.1.3.82). Catalysed by D-glycero-D-manno-heptose 1,7-bisphosphate phosphatase: PAEH1_11555.
4. D-glycero-beta-D-manno-Heptose 1-phosphate => ADP-D-glycero-beta-D-manno-heptose. Reaction R05644. No gene is listed for this step.
5. ADP-D-glycero-beta-D-manno-heptose => ADP-L-glycero-beta-D-manno-heptose. Reaction R05176. No gene is listed for this step.

GDP-DDmanHep biosynthesis, sedoheptulose-7P => GDP-DDmanHep (module M01028, partly present):
1. Sedoheptulose 7-phosphate <=> D-glycero-alpha-D-manno-Heptose 7-phosphate (R09769, EC 5.3.1.28). Catalysed by D-sedoheptulose 7-phosphate isomerase: PAEH1_09990.
2. D-glycero-alpha-D-manno-Heptose 7-phosphate => D-glycero-alpha-D-manno-Heptose 1,7-bisphosphate. Reaction R09770. No gene is listed for this step.
3. D-glycero-alpha-D-manno-Heptose 1,7-bisphosphate => D-glycero-alpha-D-manno-Heptose 1-phosphate. D-glycero-alpha-D-manno-Heptose 1,7-bisphosphate + H2O <=> D-glycero-alpha-D-manno-Heptose 1-phosphate + Orthophosphate (R09771, EC 3.1.3.83). Catalysed by D-glycero-D-manno-heptose 1,7-bisphosphate phosphatase: PAEH1_11555.
4. D-glycero-alpha-D-manno-Heptose 1-phosphate => GDP-D-glycero-alpha-D-manno-heptose. Reaction R09772. No gene is listed for this step.

Further reactions:
CDP-4-dehydro-6-deoxy-D-glucose => CDP-4-dehydro-3,6-dideoxy-D-glucose. CDP-4-dehydro-3,6-dideoxy-D-glucose + NAD+ + H2O <=> CDP-4-dehydro-6-deoxy-D-glucose + NADH + H+ (R03391, EC 1.17.1.1). Catalysed by CDP-4-dehydro-6-deoxyglucose reductase, E3: PAEH1_04260, PAEH1_08405.
CDP-4-dehydro-6-deoxy-D-glucose => CDP-4-dehydro-3,6-dideoxy-D-glucose. CDP-4-dehydro-3,6-dideoxy-D-glucose + NADP+ + H2O <=> CDP-4-dehydro-6-deoxy-D-glucose + NADPH + H+ (R03392, EC 1.17.1.1). Catalysed by CDP-4-dehydro-6-deoxyglucose reductase, E3: PAEH1_04260, PAEH1_08405.
D-Glucose 1-phosphate => UDP-glucose. UTP + D-Glucose 1-phosphate <=> Diphosphate + UDP-glucose (R00289, EC 2.7.7.9). Catalysed by UTP--glucose-1-phosphate uridylyltransferase: PAEH1_03590.
UDP-glucose => UDP-glucuronate. UDP-glucose + H2O + 2 NAD+ <=> UDP-glucuronate + 2 NADH + 2 H+ (R00286, EC 1.1.1.22). Catalysed by UDPglucose 6-dehydrogenase: PAEH1_03695.
alpha-D-Glucose 6-phosphate <=> D-Fructose 6-phosphate (R13199, EC 5.3.1.9). Catalysed by glucose-6-phosphate isomerase: PAEH1_09290.
N-Acetyl-D-glucosamine => N-Acetyl-alpha-D-glucosamine 1-phosphate. N-Acetyl-D-glucosamine + ATP <=> N-Acetyl-alpha-D-glucosamine 1-phosphate + ADP (R08968, EC 2.7.1.162, 2.7.1.-). Catalysed by N-acetylmuramate 1-kinase: PAEH1_11510.

Modules complete in this genome:
dTDP-L-Rha biosynthesis, Glc-1P => dTDP-L-Rha (M00793)
UDP-GalNAcA biosynthesis, UDP-GlcNAc => UDP-GalNAcA (M01036)
UDP-ManNAcA biosynthesis, UDP-GlcNAc => UDP-ManNAcA (M01014)
UDP-MurNAc biosynthesis, anhMurNAc => UDP-MurNAc (M00996)
